One subsystem of Fig3A_workspace (cristalzucsd/Achromobacter_xylosoxidans), a genome-scale metabolic model of Achromobacter: 10 reactions and 5 genes.
The model file names no subsystems; reactions are grouped by the subsystem or pathway that their identifiers have in BiGG, VMH, KEGG or MetaCyc, so a group may be only a fragment of its pathway.

1. NCAIR synthetase and NCAIR mutase
   5-amino-1-(5-phospho-D-ribosyl)imidazole + ATP + Bicarbonate -> 5-amino-1-(5-phospho-D-ribosyl)imidazole-4-carboxylate + ADP + H+ + Phosphate  (cytosol)
   Genes: G_fig_222_273_peg_4854 [fig_222_273_peg_4854] and G_fig_222_273_peg_4855 [fig_222_273_peg_4855]

2. CMP deaminase, EC 3.5.4.12
   CMP + H2O + H+ -> Ammonium + UMP  (cytosol)

3. CTP synthase  NH3, EC 6.3.4.2
   ATP + Ammonium + UTP -> ADP + CTP + 2 H+ + Phosphate  (cytosol)
   Genes: G_fig_222_273_peg_1459 [fig_222_273_peg_1459]

4. Deoxyribokinase
   ATP + Deoxyribose -> 2-Deoxy-D-ribose 5-phosphate + ADP + H+  (cytosol)

5. Deoxyuridine phosphorylase
   Deoxyuridine + Phosphate <-> 2-Deoxy-D-ribose 1-phosphate + Uracil  (cytosol)

6. Purine-nucleoside phosphorylase (Deoxyinosine)
   Deoxyinosine + Phosphate <-> 2-Deoxy-D-ribose 1-phosphate + Hypoxanthine  (cytosol)

7. 5-Methylcytosine aminohydrolase, EC 3.5.4.1
   5-Methylcytosine + H2O + H+ -> Ammonium + Thymine  (cytosol)
   Genes: G_fig_222_273_peg_3292 [fig_222_273_peg_3292] or G_fig_222_273_peg_53 [fig_222_273_peg_53]

8. NAD kinase dTTP
   DTTP + NAD+ <-> DTDP + H+ + NADP+  (cytosol)

9. Purine-nucleoside phosphorylase (Xanthosine)
   Phosphate + Xanthosine <-> Alpha-D-Ribose 1-phosphate + Xanthine  (cytosol)

10. Pyrimidine-nucleoside phosphorylase (uracil)
   Phosphate + Uridine -> Alpha-D-Ribose 1-phosphate + Uracil  (cytosol)

Genes: G_fig_222_273_peg_4854, G_fig_222_273_peg_4855, G_fig_222_273_peg_1459, G_fig_222_273_peg_3292, G_fig_222_273_peg_53

Subsystem: Nucleotide Metabolism